A KEGG organism pathway
Organism: Nostoc sp. ATCC 53789 (Prokaryotes > Bacteria > Cyanobacteriota > Nostoc)
The steps and any description are KEGG's general ones. This genome's genes are matched to them by orthology.

## Reactions
  Hexadecanoic acid <=> Palmitoyl-CoA. ATP + Hexadecanoic acid + CoA <=> AMP + Palmitoyl-CoA + Diphosphate (R01280, EC 6.2.1.3). Catalysed by long-chain-fatty-acid---CoA ligase: GJB62_06990, GJB62_17230.
  Primary alcohol <=> Aldehyde. Primary alcohol + NAD+ <=> Aldehyde + NADH + H+ (R00623, EC 1.1.1.1). Catalysed by S-(hydroxymethyl)glutathione dehydrogenase / alcohol dehydrogenase: GJB62_25320.
  Aldehyde <=> Fatty acid. Aldehyde + NAD+ + H2O <=> Fatty acid + NADH + H+ (R00631, EC 1.2.1.3). Catalysed by aldehyde dehydrogenase (NAD+): GJB62_26920.

Name of this pathway: Fatty acid degradation - Nostoc sp. ATCC 53789
KEGG pathway nost00071
Class: Metabolism > Lipid metabolism

## Modules complete in this genome
  beta-Oxidation, acyl-CoA synthesis (M00086)
